Path2Models BMID000000140413: Sulfur metabolism
Organism: Pirellula staleyi (strain ATCC 27377 / DSM 6068 / ICPB 4128)
12 reactions and 9 genes.
The model assigns no subsystems; reactions are grouped by the KEGG pathway of their KEGG reaction, so a group may be only a fragment of its pathway. Arrows are two-way because the pipeline did not curate directions.

1. O3-acetyl-L-serine:hydrogen-sulfide 2-amino-2-carboxyethyltransferase, EC 2.5.1.47, 2.5.1.49, 2.5.1.65, 4.2.99.8
   acetate + L-cysteine zwitterion <-> O-acetyl-L-serine zwitterion + hydrogen sulfide  (intracellular)
   Genes: Psta_1771

2. acetyl-CoA:L-serine O-acetyltransferase, EC 2.3.1.30
   CoA + O-acetyl-L-serine zwitterion <-> acetyl-CoA(4-) + L-serine  (intracellular)
   Genes: Psta_4420

3. O4-succinyl-L-homoserine:hydrogen sulfide S-(3-amino-3-carboxypropyl)transferase, EC 2.5.1.-, 2.5.1.48, 4.2.99.9
   O-succinyl-L-homoserinate(1-) + hydrogen sulfide <-> homocysteine zwitterion + succinate(2-)  (intracellular)
   Genes: Psta_3655

4. Hydrogen-sulfide:ferredoxin oxidoreductase, EC 1.8.7.1
   8 H(+) + 3 reduced ferredoxin + HSO(3)(-) <-> 3 oxidized ferredoxin + 3 H2O + hydrogen sulfide  (intracellular)
   Genes: Psta_1330 or Psta_4084

5. hydrogen-sulfide:NADP+ oxidoreductase, EC 1.8.1.2, 1.8.2.2
   3 H2O + 3 NADP(+) + hydrogen sulfide <-> 3 H(+) + 3 NADPH + HSO(3)(-)  (intracellular)
   Genes: Psta_4084 or Psta_1330

6. adenosine 3',5'-bisphosphate,sulfite:oxidized-thioredoxin oxidoreductase (3'-phosphoadenosine-5'-phosphosulfate -forming), EC 1.8.4.8
   H(+) + thioredoxin disulfide + adenosine 3',5'-bisphosphate + HSO(3)(-) <-> thioredoxin + 3'-phosphoadenosine-5'-phosphosulfate  (intracellular)
   Genes: Psta_0334

7. ATP:adenylylsulfate 3'-phosphotransferase, EC 2.7.1.25
   H(+) + 3'-phosphoadenosine-5'-phosphosulfate + ADP <-> adenosine 5'-phosphosulfate + ATP  (intracellular)
   Genes: Psta_0989 or Psta_2029

8. ATP:sulfate adenylyltransferase, EC 2.7.7.4
   H(+) + ATP + sulfate <-> diphosphate(3-) + adenosine 5'-phosphosulfate  (intracellular)
   Genes: Psta_2029 or Psta_2030

9. 3'-Phospho-5'-adenylyl sulfate 3'-phosphohydrolase, EC 3.1.3.7
   H2O + 3'-phosphoadenosine-5'-phosphosulfate <-> adenosine 5'-phosphosulfate + phosphate  (intracellular)
   Genes: Psta_0989 or Psta_2029

10. ADP:sulfate adenylyltransferase, EC 2.7.7.5
   H(+) + sulfate + ADP <-> adenosine 5'-phosphosulfate + phosphate  (intracellular)
   Genes: Psta_2029 or Psta_2030

11. Adenylylsulfate sulfohydrolase, EC 3.6.2.1
   H2O + adenosine 5'-phosphosulfate <-> 2 H(+) + AMP + sulfate  (intracellular)
   Genes: Psta_2029 or Psta_2030

12. hydrogen-sulfide:acceptor oxidoreductase, EC 1.8.99.1
   3 H2O + hydrogen sulfide + an oxidized electron acceptor <-> 6 H(+) + AH2 + HSO(3)(-)  (intracellular)
   Genes: Psta_1330 or Psta_4084